One subsystem of AGORA2 Staphylococcus aureus subsp aureus CIG547, a genome-scale metabolic model of Staphylococcus aureus subsp aureus CIG547, version 2.01: 67 reactions and 32 genes.

1. 2,3-Cyclic UMP 3-nucleotidohydrolase, EC 3.1.4.16
   2,3-cyclic UMP(1-) + H2O => 3-UMP(2-) + H+  (cytosol)
   Genes: DH50_RS12215 or DH50_RS07900

2. 2,3-Cyclic CMP 3-nucleotidohydrolase, EC 3.1.4.16
   2,3-Cyclic CMP + H2O => 3-cmp + H+  (cytosol)
   Genes: DH50_RS07900 or DH50_RS12215

3. 2,3-Cyclic AMP 3-nucleotidohydrolase, EC 3.1.4.16
   2,3-Cyclic AMP + H2O => 3-AMP(2-) + H+  (cytosol)
   Genes: DH50_RS12215 or DH50_RS07900

4. 2,3-Cyclic GMP 3-nucleotidohydrolase, EC 3.1.4.16
   2,3-Cyclic GMP + H2O => 3-GMP + H+  (cytosol)
   Genes: DH50_RS07900 or DH50_RS12215

5. Adenylate Kinase, EC 2.7.4.3
   AMP + ATP <=> 2 ADP  (cytosol)
   Genes: 931442.3.63_17.peg

6. adenylate kinase (Inorganic triphosphate), EC 2.7.4.3
   AMP + triphosphate(5-) <=> ADP + Diphosphate  (cytosol)
   Genes: DH50_RS04630

7. Adentylate Kinase (GTP), EC 2.7.4.10, 2.7.4.4
   AMP + GTP <=> ADP + GDP  (cytosol)
   Genes: 931442.3.63_17.peg

8. Adenylate Cyclase, EC 4.6.1.1
   ATP => 3,5-cyclic AMP(1-) + Diphosphate  (cytosol)
   Genes: DH50_RS12120 or DH50_RS12120

9. ADPribose Diphosphatase, EC 3.6.1.13
   ADPribose + H2O => AMP + 2 H+ + alpha-D-Ribose 5-phosphate  (cytosol)
   Genes: DH50_RS14560

10. 3, 5-Bisphosphate Nucleotidase, EC 3.1.3.7, 3.1.3.97
   H2O + adenosine 3,5-bismonophosphate(4-) => AMP + phosphate  (cytosol)

11. ATPcytidine 5-Phosphotransferase, EC 2.7.1.213, 2.7.1.48
   ATP + Cytidine => ADP + CMP + H+  (cytosol)
   Genes: DH50_RS15100

12. cytidine kinase (GTP), EC 2.7.1.213, 2.7.1.48
   Cytidine + GTP => CMP + GDP + H+  (cytosol)
   Genes: DH50_RS15100

13. Cytidylate Kinase (CMP), EC 2.7.4.14, 2.7.4.25
   ATP + CMP <=> ADP + CDP  (cytosol)
   Genes: DH50_RS14445

14. adenylate kinase (CTP)
   AMP + CTP <=> ADP + CDP  (cytosol)
   Genes: 931442.3.63_17.peg

15. Nucleoside-Diphosphate Kinase (ATP:CDP), EC 2.7.4.6
   ATP + CDP <=> ADP + CTP  (cytosol)
   Genes: DH50_RS14400

16. ribonucleoside-triphosphate reductase (CTP), EC 1.17.4.2
   CTP + Reduced thioredoxin => dCTP + H2O + Oxidized thioredoxin  (cytosol)
   Genes: DH50_RS06490

17. adenylate kinase (dCTP)
   AMP + dCTP <=> ADP + dCDP  (cytosol)
   Genes: 931442.3.63_17.peg

18. Cytidylate Kinase (dCMP), EC 2.7.4.13, 2.7.4.14, 2.7.4.25
   ATP + dCMP <=> ADP + dCDP  (cytosol)
   Genes: DH50_RS14445

19. Nucleoside-Diphosphate Kinase (ATP:dCDP), EC 2.7.4.6
   ATP + dCDP <=> ADP + dCTP  (cytosol)
   Genes: DH50_RS14400

20. Ribonucleoside-Diphosphate Reductase (CDP), EC 1.17.4.1
   CDP + Reduced thioredoxin => dCDP + H2O + Oxidized thioredoxin  (cytosol)
   Genes: DH50_RS11130 and DH50_RS11135 and DH50_RS11125

21. Deoxyuridine Kinase (ATP:Deoxyuridine), EC 2.7.1.145, 2.7.1.21
   ATP + Deoxyuridine => ADP + dUMP + H+  (cytosol)
   Genes: DH50_RS17470

22. Thymidylate Synthase, EC 2.1.1.45
   dUMP + 5,10-Methylenetetrahydrofolate => 7,8-Dihydrofolate + dTMP  (cytosol)
   Genes: 931442.3.2033_20.peg or 931442.3.621_20.peg

23. DTMP Kinase, EC 2.7.4.12, 2.7.4.13, 2.7.4.9
   ATP + dTMP => ADP + dTDP  (cytosol)
   Genes: DH50_RS09815

24. adenylate kinase (dTTP)
   AMP + dTTP <=> ADP + dTDP  (cytosol)
   Genes: 931442.3.63_17.peg

25. Nucleoside-Diphosphate Kinase (ATP:dTDP), EC 2.7.4.6
   ATP + dTDP <=> ADP + dTTP  (cytosol)
   Genes: DH50_RS14400

26. Deoxyuridine Phosphorylase, EC 2.4.2.1, 2.4.2.2, 2.4.2.3, 2.4.2.4
   Deoxyuridine + phosphate <=> 2-Deoxy-D-ribose 1-phosphate + uracil  (cytosol)
   Genes: (DH50_RS17565 or DH50_RS07850) or DH50_RS17555

27. Inosine hydrolase, EC 3.2.2.8
   H2O + Inosine => Hypoxanthine + D-ribose  (cytosol)
   Genes: DH50_RS08315

28. Nucleoside-Diphosphate Kinase (ATP:GDP), EC 2.7.4.6
   ATP + GDP <=> ADP + GTP  (cytosol)
   Genes: DH50_RS14400

29. Nucleoside-Diphosphate Kinase (ATP:UDP), EC 2.7.4.6
   ATP + UDP <=> ADP + UTP  (cytosol)
   Genes: 931442.3.2074_16.peg

30. CTP Synthase (NH3), EC 6.3.4.2
   ATP + Ammonium + UTP => ADP + CTP + 2 H+ + phosphate  (cytosol)
   Genes: DH50_RS17510

31. UTPcytidine 5-phosphotransferase, EC 2.7.1.48
   Cytidine + UTP => CMP + H+ + UDP  (cytosol)
   Genes: DH50_RS15100

32. ribonucleoside-triphosphate reductase (UTP), EC 1.17.4.2
   Reduced thioredoxin + UTP => dUTP + H2O + Oxidized thioredoxin  (cytosol)
   Genes: DH50_RS06490

33. adenylate kinase (dUTP)
   AMP + dUTP <=> ADP + dUDP  (cytosol)
   Genes: 931442.3.63_17.peg

34. Nucleoside-Diphosphate Kinase (ATP:dUDP), EC 2.7.4.6
   ATP + dUDP <=> ADP + dUTP  (cytosol)
   Genes: DH50_RS14400

35. Uridine triphosphate:AMP phosphotransferase, EC 2.7.4.10
   AMP + UTP <=> ADP + UDP  (cytosol)
   Genes: 931442.3.63_17.peg

36. 5-Nucleotidase (AMP), EC 3.1.3.5
   AMP + H2O => Adenosine + phosphate  (cytosol)
   Genes: DH50_RS17870 or DH50_RS07100

37. Purine-Nucleoside Phosphorylase (Adenosine), EC 2.4.2.1
   Adenosine + phosphate <=> Adenine + alpha-D-Ribose 1-phosphate  (cytosol)
   Genes: DH50_RS07850 or DH50_RS17565

38. Purine-Nucleoside Phosphorylase (Xanthosine), EC 2.4.2.-, 2.4.2.1
   phosphate + xanthosine <=> alpha-D-Ribose 1-phosphate + Xanthine  (cytosol)
   Genes: DH50_RS17565 or DH50_RS07850

39. Ribonucleoside-Diphosphate Reductase (ADP), EC 1.17.4.1
   ADP + Reduced thioredoxin => dADP + H2O + Oxidized thioredoxin  (cytosol)
   Genes: DH50_RS11135 and DH50_RS11130 and DH50_RS11125

40. adenylate kinase (dATP)
   AMP + dATP <=> ADP + dADP  (cytosol)
   Genes: 931442.3.63_17.peg

41. guanylate kinase (GMPdATP), EC 2.7.4.8
   dATP + GMP <=> dADP + GDP  (cytosol)
   Genes: DH50_RS13130

42. Nucleoside-Diphosphate Kinase (ATP:dADP), EC 2.7.4.6
   ATP + dADP <=> ADP + dATP  (cytosol)
   Genes: DH50_RS14400

43. ATP:AMP Phosphotransferase Ec:2.7.4.11
   ATP + dAMP(2-) <=> ADP + dADP  (cytosol)
   Genes: DH50_RS04630

44. Ribonucleoside-Diphosphate Reductase (GDP), EC 1.17.4.1
   GDP + Reduced thioredoxin => dGDP + H2O + Oxidized thioredoxin  (cytosol)
   Genes: DH50_RS11125 and DH50_RS11130 and DH50_RS11135

45. adenylate kinase (dGTP)
   AMP + dGTP <=> ADP + dGDP  (cytosol)
   Genes: 931442.3.63_17.peg

46. Deoxyguanylate Kinase (dGMP:ATP), EC 2.7.4.12, 2.7.4.13, 2.7.4.8
   ATP + dGMP <=> ADP + dGDP  (cytosol)
   Genes: DH50_RS13130

47. Nucleoside-Diphosphate Kinase (ATP:dGDP), EC 2.7.4.6
   ATP + dGDP <=> ADP + dGTP  (cytosol)
   Genes: DH50_RS14400

48. Ribonucleoside-Diphosphate Reductase (UDP), EC 1.17.4.1
   Reduced thioredoxin + UDP => dUDP + H2O + Oxidized thioredoxin  (cytosol)
   Genes: DH50_RS11125 and DH50_RS11130 and DH50_RS11135

49. ribonucleoside-triphosphate reductase (ATP), EC 1.17.4.2
   ATP + Reduced thioredoxin => dATP + H2O + Oxidized thioredoxin  (cytosol)
   Genes: DH50_RS06490

50. ribonucleoside-triphosphate reductase (GTP), EC 1.17.4.2
   GTP + Reduced thioredoxin => dGTP + H2O + Oxidized thioredoxin  (cytosol)
   Genes: DH50_RS06490

51. Thymidine Kinase (ATP:Thymidine), EC 2.7.1.145, 2.7.1.21
   ATP + Thymidine => ADP + dTMP + H+  (cytosol)
   Genes: DH50_RS17470

52. uridylate kinase (UMP), EC 2.7.4.22
   ATP + UMP => ADP + UDP  (cytosol)

53. Adenylosuccinate Synthase, EC 6.3.4.4
   L-aspartate + GTP + IMP => N6-(1,2-Dicarboxyethyl)-AMP + GDP + 2 H+ + phosphate  (cytosol)
   Genes: 931442.3.567.peg

54. ITPcytidine 5-phosphotransferase, EC 2.7.4.14
   Cytidine + ITP(3-) => CMP + H+ + IDP(3-)  (cytosol)
   Genes: DH50_RS14445

55. Nucleoside-Diphosphate Kinase (ATP:IDP), EC 2.7.4.6
   ATP + IDP(3-) <=> ADP + ITP(3-)  (cytosol)
   Genes: DH50_RS14400

56. Deoxyadenosine Kinase, EC 2.7.1.145, 2.7.1.74, 2.7.1.76
   ATP + 2-deoxyadenosine => ADP + dAMP(2-) + H+  (cytosol)
   Genes: (DH50_RS10255 or DH50_RS10250) and (DH50_RS10255 or DH50_RS10250)

57. 5-Nucleotidase (dAMP), EC 3.1.3.5, 3.1.3.89
   dAMP(2-) + H2O => 2-deoxyadenosine + phosphate  (cytosol)
   Genes: DH50_RS07100 or DH50_RS17870

58. Guanylate Kinase (GMP:ATP), EC 2.7.4.8
   ATP + GMP <=> ADP + GDP  (cytosol)
   Genes: DH50_RS13130

59. GMP Reductase, EC 1.7.1.7
   GMP + 2 H+ + NADPH => IMP + NADP+ + Ammonium  (cytosol)
   Genes: 931442.3.1945.peg

60. IMP Dehydrogenase, EC 1.1.1.205
   H2O + IMP + NAD+ => H+ + NADH + Xanthosine 5-phosphate  (cytosol)
   Genes: 931442.3.1079_21.peg

61. GMP Synthase, EC 6.3.5.2
   ATP + L-glutamine + H2O + Xanthosine 5-phosphate => AMP + L-glutamate + GMP + 2 H+ + Diphosphate  (cytosol)
   Genes: 931442.3.1078_17.peg

62. 5-Nucleotidase (GMP), EC 3.1.3.5
   GMP + H2O => Guanosine + phosphate  (cytosol)
   Genes: DH50_RS17870 or DH50_RS07100

63. Guanosine ribohydrolase, EC 3.2.2.1
   Guanosine + H2O => Guanine + D-ribose  (cytosol)
   Genes: DH50_RS08315

64. 5-Nucleotidase (XMP), EC 3.1.3.5
   H2O + Xanthosine 5-phosphate => phosphate + xanthosine  (cytosol)
   Genes: DH50_RS17870 or DH50_RS07100

65. Xanthosine hydrolase, EC 3.2.2.8
   H2O + xanthosine => D-ribose + Xanthine  (cytosol)
   Genes: DH50_RS08315

66. 5-Nucleotidase (dGMP), EC 3.1.3.5, 3.1.3.89
   dGMP + H2O => Deoxyguanosine + phosphate  (cytosol)
   Genes: DH50_RS07100 or DH50_RS17870

67. ATP:Deoxyguanosine 5-Phosphotransferase, EC 2.7.1.113
   ATP + Deoxyguanosine => ADP + dGMP + H+  (cytosol)
   Genes: (DH50_RS10255 or DH50_RS10250) and (DH50_RS10255 or DH50_RS10250)

Subsystem: Nucleotide interconversion